Drug metabolism - other enzymes in Streptococcus suis
Subsystem of 1307.4627 (emmamglass/PATHGENN), a genome-scale metabolic model of Streptococcus suis. It holds 10 reactions and 11 genes.
The model file names no subsystems; reactions are grouped by the subsystem or pathway that their identifiers have in BiGG, VMH, KEGG or MetaCyc, so a group may be only a fragment of its pathway.
Identifiers like fpr:FP2_09840 are KEGG genes, often of other species, which seem to stand in for this genome's matching genes.

1. 5'-deoxy-5-fluorocytidine aminohydrolase, EC 3.5.4.5
   5'-Deoxy-5-fluorocytidine + H2O + H+ ⇌ Doxifluridine + NH3  (cytosol)
   Genes: fpr:FP2_09840 or sagp:V193_04415 or ssb:SSUBM407_0848

2. SN38 glucuronide glucuronosohydrolase, EC 3.2.1.31
   SN-38G + H2O ⇌ SN-38 + beta-D-Glucuronic acid  (cytosol)
   Genes: ssui:T15_0791

3. 6-Methylthiopurine 5'-Monophosphate Ribonucleotide:Diphosphate Phospho-D-Ribosyltransferase, EC 2.4.2.8
   6-Methylmercaptopurine + PRPP ⇌ 6-Methylthioinosine-5'-monophosphate + PPi + H+  (cytosol)
   Genes: sst:SSUST3_0014

4. 6-Thioinosine 5'-Monophosphate:Diphosphate Phospho-D-Ribosyltransferase, EC 2.4.2.8
   Mercaptopurine + PRPP ⇌ 6-Thioinosine 5'-monophosphate + PPi + H+  (cytosol)
   Genes: sst:SSUST3_0014

5. 6-thioinosine 5'-monophosphate:NAD+ oxidoreductase, EC 1.1.1.205
   6-Thioinosine 5'-monophosphate + H2O + NAD ⇌ 6-Thioxanthine 5'-monophosphate + NADH + H+  (cytosol)
   Genes: mfv:Mfer_0194 or ssuy:YB51_10015

6. 6-Thioxanthine 5'-Monophosphate:L-Glutamine Amido-Ligase (Amp-Forming), EC 6.3.5.2
   H2O + ATP + L-Glutamine + 6-Thioxanthine 5'-monophosphate ⇌ 6-Thioguanosine monophosphate + PPi + AMP + L-Glutamate + 3 H+  (cytosol)
   Genes: ssb:SSUBM407_1031

7. 6-Thioguanosine Monophosphate:Diphosphate Phospho-D-Ribosyltransferase, EC 2.4.2.8
   Thioguanine + PRPP ⇌ PPi + H+ + 6-Thioguanosine monophosphate  (cytosol)
   Genes: sst:SSUST3_0014

8. 5-fluorouridine:phosphate alpha-D-ribosyltransferase, EC 2.4.2.3
   5-FU + Ribose 1-phosphate → 5-Fluorouridine + Phosphate  (cytosol)
   Genes: ssb:SSUBM407_1142

9. ATP:5-fluorouridine 5'-phosphotransferase, EC 2.7.1.48
   5-Fluorouridine + ATP ⇌ 5-Fluorouridine monophosphate + ADP + H+  (cytosol)
   Genes: ssb:SSUBM407_1521

10. ATP:5-fluorodeoxyuridine 5'-phosphotransferase, EC 2.7.1.21
   Floxuridine + ATP ⇌ 5-Fluorodeoxyuridine monophosphate + ADP + H+  (cytosol)
   Genes: sst:SSUST3_0981